One subsystem of SRR9220429.asm1 (Gibbons-Lab/2021_microbiome_course_data), a genome-scale metabolic model of an organism or community that the file does not name: 6 reactions and 12 genes.
The model file names no subsystems; reactions are grouped by the subsystem or pathway that their identifiers have in BiGG, VMH, KEGG or MetaCyc, so a group may be only a fragment of its pathway.

reaction | equation | compartment | EC | gene rule | PMID
4HGLSD | L 4 Hydroxyglutamate semialdehyde + H2O + NAD+ ⇌ L erythro 4 Hydroxyglutamate + 2 H+ + NADH | cytosol | 1.2.1.88 | k141_310_31 | -
Dehydroglycine Hydratase | Dehydroglycine + H2O + H+ → Glyoxylate + Ammonium | cytosol | - | none (spontaneous) | -
Glyoxalate carboligase | 2 Glyoxylate + H+ → 2-Hydroxy-3-oxopropanoate + CO2 | cytosol | 4.1.1.47 | k141_2007_84 or k141_2171_15 | -
Glycolate dehydrogenase (NAD) | Glyoxylate + H+ + NADH → Glycolate + NAD+ | cytosol | 1.1.1.26, 1.1.1.29, 1.1.1.79 | k141_2594_156 or k141_2678_1 or k141_2726_43 or k141_310_17 or (k141_2594_5 and k141_2594_6) or (k141_2594_5 and k141_2594_6 and k141_2594_7) | -
Glycolate dehydrogenase (NADP) | Glyoxylate + H+ + NADPH → Glycolate + NADP+ | cytosol | 1.1.1.79 | k141_2726_43 or k141_310_17 | -
Glycerate kinase | ATP + (R)-Glycerate → 3-Phospho-D-glycerate + ADP + H+ | cytosol | 2.7.1.31 | k141_2171_9 or k141_2594_155 | -

Subsystem: Glyoxylate Metabolism